One subsystem of Path2Models BMID000000141836, a genome-scale metabolic model of Bacillus subtilis (strain 168): 17 reactions and 14 genes.
The model assigns no subsystems; reactions are grouped by the KEGG pathway of their KEGG reaction, so a group may be only a fragment of its pathway. Arrows are two-way because the pipeline did not curate directions.

- glycerone phosphate <=> D-glyceraldehyde 3-phosphate in the intracellular. D-glyceraldehyde-3-phosphate aldose-ketose-isomerase (EC 5.3.1.1), encoded by tpiA [BSU33920]. KEGG R01015.
- H2O + 1D-myo-inositol 3-phosphate(2-) <=> myo-inositol + phosphate in the intracellular. 1D-myo-Inositol 3-phosphate phosphohydrolase (EC 3.1.3.25), encoded by suhB [BSU14670]. KEGG R01187.
- H(+) + NADH(2-) + 2,4,6/3,5-pentahydroxycyclohexanone <=> myo-inositol + NAD(+) in the intracellular. myo-Inositol:NAD+ 2-oxidoreductase (EC 1.1.1.18), encoded by yrbE [BSU27770] or iolG [BSU39700]. KEGG R01183.
- H2O + 1D-myo-inositol 4-phosphate(2-) <=> myo-inositol + phosphate in the intracellular. 1D-myo-Inositol 4-phosphate phosphohydrolase (EC 3.1.3.25), encoded by suhB [BSU14670]. KEGG R01186.
- H2O + 1D-myo-inositol 1-phosphate(2-) <=> myo-inositol + phosphate in the intracellular. 1D-myo-Inositol 1-phosphate phosphohydrolase (EC 3.1.3.25), encoded by suhB [BSU14670]. KEGG R01185.
- CoA + 3-oxopropanoate + NAD(+) <=> NADH(2-) + CO(2) + acetyl-CoA(4-) in the intracellular. 3-Oxopropanoate:NAD+ oxidoreductase (decarboxylating, CoA-acetylating) (EC 1.2.1.-, 1.2.1.18, 1.2.1.27), encoded by iolA [BSU39760]. KEGG R00705.
- CO(2) + acetyl-CoA(4-) + NADPH <=> CoA + 3-oxopropanoate + NADP(+) in the intracellular. 3-Oxopropanoate:NADP+ oxidoreductase (decarboxylating, CoA-acetylating) (EC 1.2.1.-, 1.2.1.18), encoded by iolA [BSU39760]. KEGG R00706.
- 3-oxopropanoate + glycerone phosphate <=> 6-phosphonato-5-dehydro-2-deoxy-D-gluconate(3-) in the intracellular. 2-Deoxy-5-keto-D-gluconic acid 6-phosphate Dihydroxyacetone phosphate-lyase (EC 4.1.2.13, 4.1.2.29), encoded by iolJ [BSU39670]. KEGG R05378.
- H(+) + 6-phosphonato-5-dehydro-2-deoxy-D-gluconate(3-) + ADP <=> 5-dehydro-2-deoxy-D-gluconate + ATP in the intracellular. ATP:5-dehydro-2-deoxy-D-gluconate 6-phosphotransferase (EC 2.7.1.92), encoded by iolC [BSU39740]. KEGG R05661.
- 5-dehydro-2-deoxy-D-gluconate <=> 5-deoxy-D-glucuronate in the intracellular. 5-Deoxy-glucuranate isomerase (EC 5.3.1.-, 5.3.1.n1), encoded by iolB [BSU39750]. KEGG R08503.
- H(+) + 3D-3,5/4-trihydroxycyclohexane-1,2-dione + H2O <=> H(+) + 5-deoxy-D-glucuronate in the intracellular. 3D-(3,5/4)-Trihydroxycyclohexane-1,2-dione acylhydrolase (decyclizing) (EC 3.7.1.-, 3.7.1.n2), encoded by iolD [BSU39730]. KEGG R08603.
- scyllo-inositol + NADP(+) <=> H(+) + NADPH + 2,4,6/3,5-pentahydroxycyclohexanone in the intracellular. scyllo-inositol:NADP+ oxidoreductase (EC 1.1.1.-), encoded by iolW [BSU33530] or iolX [BSU10850]. KEGG R09954.
- H(+) + 3D-3,5/4-trihydroxycyclohexane-1,2-dione + H2O <=> 2,4,6/3,5-pentahydroxycyclohexanone in the intracellular. 2,4,6/3,5-Pentahydroxycyclohexanone hydro-lyase (EC 4.2.1.44), encoded by iolE [BSU39720]. KEGG R02782.
- 2,4,6/3,5-pentahydroxycyclohexanone <=> 2D-2,3,5/4,6-pentahydroxycyclohexanone in the intracellular. R09952 (EC 5.3.99.-, 5.3.99.n1), encoded by iolI [BSU39680]. KEGG R09952.
- H(+) + NADH(2-) + 2D-2,3,5/4,6-pentahydroxycyclohexanone <=> 1D-chiro-inositol + NAD(+) in the intracellular. D-chiro-inositol:NAD+ oxidoreductase (EC 1.1.1.18, 1.1.1.n6), encoded by yrbE [BSU27770] or iolG [BSU39700]. KEGG R09951.
- scyllo-inositol + NAD(+) <=> H(+) + NADH(2-) + 2,4,6/3,5-pentahydroxycyclohexanone in the intracellular. scyllo-inositol:NAD+ oxidoreductase (EC 1.1.1.-), encoded by iolX [BSU10850] or iolW [BSU33530]. KEGG R09953.
- H2O + 1D-myo-inositol hexakisphosphate <=> 1D-myo-inositol 1,2,4,5,6-pentakisphosphate(10-) + phosphate in the intracellular. myo-Inositol-hexakisphosphate 3-phosphohydrolase (EC 3.1.3.62, 3.1.3.8), encoded by phyC [BSU19800]. KEGG R03371.

Subsystem: Inositol phosphate metabolism